# Cardiolipin Biosynthesis CL(a-15:0/18:2(9Z,11Z)/i-19:0/i-24:0) (SMP0702248)

Organism: Rattus norvegicus
Category: Metabolite Pathway / Metabolic
Propagated by homology from SMP0242046

## Description
Cardiolipin (CL) is an important component of the inner mitochondrial membrane where it constitutes about 20% of the total lipid composition. It is essential for the optimal function of numerous enzymes that are involved in mitochondrial energy metabolism (Wikipedia). Cardiolipin biosynthesis occurs mainly in the mitochondria, but there also exists an alternative synthesis route for CDP-diacylglycerol that takes place in the endoplasmic reticulum. This second route may supplement this pathway. All membrane-localized enzymes are coloured dark green in the image. First, dihydroxyacetone phosphate (or glycerone phosphate) from glycolysis is used by the cytosolic enzyme glycerol-3-phosphate dehydrogenase [NAD(+)] to synthesize sn-glycerol 3-phosphate. Second, the mitochondrial outer membrane enzyme glycerol-3-phosphate acyltransferase esterifies an acyl-group to the sn-1 position of sn-glycerol 3-phosphate to form 1-acyl-sn-glycerol 3-phosphate (lysophosphatidic acid or LPA). Third, the enzyme 1-acyl-sn-glycerol-3-phosphate acyltransferase converts LPA into phosphatidic acid (PA or 1,2-diacyl-sn-glycerol 3-phosphate) by esterifying an acyl-group to the sn-2 position of the glycerol backbone. PA is then transferred to the inner mitochondrial membrane to continue cardiolipin synthesis. Fourth, magnesium-dependent phosphatidate cytidylyltransferase catalyzes the conversion of PA into CDP-diacylglycerol. Fifth, CDP-diacylglycerol--glycerol-3-phosphate 3-phosphatidyltransferase synthesizes phosphatidylglycerophosphate (PGP). Sixth, phosphatidylglycerophosphatase and protein-tyrosine phosphatase dephosphorylates PGP to form phosphatidylglycerol (PG). Last, cardiolipin synthase catalyzes the synthesis of cardiolipin by transferring a phosphatidyl group from a second CDP-diacylglycerol to PG. It requires a divalent metal cation cofactor.

## References
PMID 15057822, PMID 22673903, PMID 15489334, PMID 15632090